De Novo Triacylglycerol Biosynthesis TG(22:4(7Z,10Z,13Z,16Z)/22:6(4Z,7Z,10Z,13Z,16Z,19Z)/24:0) (SMP0068364, PW069374)

Organism: Mus musculus
Category: Metabolite Pathway / Metabolic

Description
A triglyceride (TG, triacylglycerol, TAG, or triacylglyceride) is an ester derived from glycerol and three fatty acids. Triglycerides are the main constituents of body fat in humans and other animals, as well as vegetable fat. They are also present in the blood to enable the bidirectional transference of adipose fat and blood glucose from the liver, and are a major component of human skin oils (Wikipedia). De novo biosynthesis of triglycerides is also known as the phosphatidic acid pathway, and it is mainly associated with the liver and adipose tissue. All membrane-localized enzymes are coloured dark green in the image. First, dihydroxyacetone phosphate (or glycerone phosphate) from glycolysis is used by the cytosolic enzyme glycerol-3-phosphate dehydrogenase [NAD(+)] to synthesize sn-glycerol 3-phosphate. Second, the mitochondrial outer membrane enzyme glycerol-3-phosphate acyltransferase esterifies an acyl-group to the sn-1 position of sn-glycerol 3-phosphate to form 1-acyl-sn-glycerol 3-phosphate (lysophosphatidic acid or LPA). The next three steps are localized to the endoplasmic reticulum membrane. The enzyme 1-acyl-sn-glycerol-3-phosphate acyltransferase converts LPA into phosphatidic acid (1,2-diacyl-sn-glycerol 3-phosphate) by esterifying an acyl-group to the sn-2 position of the glycerol backbone. Next, magnesium-dependent phosphatidate phosphatase catalyzes the conversion of phosphatidic acid into diacylglycerol. Last, the enzyme diacylglycerol O-acyltransferase synthesizes triacylglycerol from diacylglycerol and a fatty acyl-CoA.

Proteins
Diacylglycerol O-acyltransferase 1 (Dgat1, Q9Z2A7); Glycerol-3-phosphate acyltransferase 1, mitochondrial (Gpam, Q61586); Phosphatidate phosphatase LPIN1 (Lpin1, Q91ZP3); 1-acyl-sn-glycerol-3-phosphate acyltransferase beta (Agpat2, Q8K3K7); Glycerol-3-phosphate dehydrogenase [NAD(+)], cytoplasmic (Gpd1, P13707)

Metabolites
Adrenoyl-CoA; Coenzyme A; DG(22:4(7Z,10Z,13Z,16Z)/22:6(4Z,7Z,10Z,13Z,16Z,19Z)/0:0); Dihydroxyacetone phosphate; Docosahexaenoyl-CoA; Glycerol 3-phosphate; Hydrogen Ion; LPA(22:4(7Z,10Z,13Z,16Z)/0:0); NAD; NADH; PA(22:4(7Z,10Z,13Z,16Z)/22:6(4Z,7Z,10Z,13Z,16Z,19Z)); Phosphate; TG(22:4(7Z,10Z,13Z,16Z)/22:6(4Z,7Z,10Z,13Z,16Z,19Z)/24:0); Tetracosanoyl-CoA; Water

Reactions and transport
1. NADH + Dihydroxyacetone phosphate + Hydrogen Ion => NAD + Glycerol 3-phosphate; catalyst: Glycerol-3-phosphate dehydrogenase [NAD(+)], cytoplasmic (Gpd1)
2. Glycerol 3-phosphate + Adrenoyl-CoA => Coenzyme A + LPA(22:4(7Z,10Z,13Z,16Z)/0:0); catalyst: Glycerol-3-phosphate acyltransferase 1, mitochondrial (Gpam)
3. Transport: LPA(22:4(7Z,10Z,13Z,16Z)/0:0) [Mitochondrial Outer Membrane] => LPA(22:4(7Z,10Z,13Z,16Z)/0:0) [Endoplasmic Reticulum Membrane]
4. Docosahexaenoyl-CoA + LPA(22:4(7Z,10Z,13Z,16Z)/0:0) => Coenzyme A + PA(22:4(7Z,10Z,13Z,16Z)/22:6(4Z,7Z,10Z,13Z,16Z,19Z)); catalyst: 1-acyl-sn-glycerol-3-phosphate acyltransferase beta (Agpat2)
5. PA(22:4(7Z,10Z,13Z,16Z)/22:6(4Z,7Z,10Z,13Z,16Z,19Z)) + Water => DG(22:4(7Z,10Z,13Z,16Z)/22:6(4Z,7Z,10Z,13Z,16Z,19Z)/0:0) + Phosphate; catalyst: Phosphatidate phosphatase LPIN1 (Lpin1)
6. Tetracosanoyl-CoA + DG(22:4(7Z,10Z,13Z,16Z)/22:6(4Z,7Z,10Z,13Z,16Z,19Z)/0:0) => Coenzyme A + TG(22:4(7Z,10Z,13Z,16Z)/22:6(4Z,7Z,10Z,13Z,16Z,19Z)/24:0); catalyst: Diacylglycerol O-acyltransferase 1 (Dgat1)

Linked pathways
Glycolysis via Dihydroxyacetone phosphate

References
PMID 8944226, PMID 3027100, PMID 3755721, PMID 3015943, PMID 11792863, PMID 11138012, PMID 16141072